One subsystem of AGORA2 Campylobacter jejuni subsp jejuni CF93 6, a genome-scale metabolic model of Campylobacter jejuni subsp jejuni CF93 6, version 2.01: 28 reactions and 32 genes.

1. 1-Pyrroline-4-hydroxy-2-carboxylate aminohydrolase (decyclizing), EC 3.5.4.22
   1-Pyrroline-4-hydroxy-2-carboxylate + Water + proton ⇌ 2,5-Dioxopentanoate + Ammonium  (cytosol)
   Genes: CJJCF936_RS06575
   MetaNetX MNXR93752

2. 5-deoxyadenosine nuclosidase
   5-Deoxyadenosine + Water → 5-deoxyribose + Adenine  (cytosol)

3. N-acetylornithine carbamoyltransferase, EC 2.1.3.9
   N(2)-acetyl-L-ornithine + Carbamoyl phosphate → N-Acetyl-L-citrulline + hydrogenphosphate  (cytosol)
   Genes: WP_002851237.1 or CJJCF936_RS06685
   MetaNetX MNXR8742

4. acetylornithine transaminase, EC 2.6.1.11
   N(2)-acetyl-L-ornithine + 2-Oxoglutarate ⇌ 2-acetamido-5-oxopentanoate + L-glutamate  (cytosol)
   Genes: WP_002851992.1 or CJJCF936_RS04805
   MetaNetX MNXR30610

5. glutamate 5-kinase, EC 2.7.2.11
   ATP + L-glutamate → ADP + L-Glutamate 5-phosphate  (cytosol)
   Genes: WP_002851769.1 or CJJCF936_RS05395
   MetaNetX MNXR32778

6. Glutamate-5-semialdehyde dehydrogenase, reversible, EC 1.2.1.41
   L-Glutamate 5-phosphate + proton + Nicotinamide adenine dinucleotide phosphate - reduced ⇌ L-Glutamate 5-semialdehyde + Nicotinamide adenine dinucleotide phosphate + hydrogenphosphate  (cytosol)
   Genes: CJJCF936_RS07220
   MetaNetX MNXR2454

7. ornithine transacetylase, EC 2.3.1.35
   N(2)-acetyl-L-ornithine + L-glutamate ⇌ N-acetyl-L-glutamate(2-) + Ornithine  (cytosol)
   MetaNetX MNXR32051

8. acetylglutamate kinase, EC 2.7.2.8
   N-acetyl-L-glutamate(2-) + ATP → N-acetyl-L-gamma-glutamyl phosphate(3-) + ADP  (cytosol)
   Genes: (WP_002851801.1 or CJJCF936_RS04810) or (WP_002851801.1 or CJJCF936_RS04810)
   MetaNetX MNXR382

9. L-Arginine:glycine amidinotransferase
   4-Aminobutanoate + L-arginine ⇌ 4-Guanidinobutanoate + Ornithine  (cytosol)
   Genes: WP_002851728.1 or CJJCF936_RS04550

10. Adenosylmethionine Decarboxylase, EC 4.1.1.50
   S-Adenosyl-L-methionine + proton → S-Adenosylmethioninamine + Carbon dioxide  (cytosol)
   Rhea 15984; KEGG R00178; MetaNetX MNXR95455

11. allophanate hydrolase, EC 3.5.1.54
   Allophanate + Water + 3 proton → 2 Carbon dioxide + 2 Ammonium  (cytosol)
   Genes: (WP_002851148.1 or WP_002851496.1) or (CJJCF936_RS06185 and CJJCF936_RS06190)
   MetaNetX MNXR81667

12. amidase, EC 3.5.1.4
   4-Guanidinobutanamide + Water → 4-Guanidinobutanoate + Ammonium  (cytosol)
   Genes: CJJCF936_RS00410
   MetaNetX MNXR81677

13. amidase, EC 3.5.1.4
   Water + 2-Phenylacetamide → Ammonium + phenylacetate  (cytosol)
   Genes: CJJCF936_RS00410
   MetaNetX MNXR81678

14. amidase, EC 3.5.1.4
   Acetamide + Water → Acetate + Ammonium  (cytosol)
   Genes: CJJCF936_RS00410
   MetaNetX MNXR81680

15. amidase, EC 3.5.1.4
   Acrylamide + Water → acrylate + Ammonium  (cytosol)
   Genes: CJJCF936_RS00410
   MetaNetX MNXR81681

16. arginine decarboxylase, EC 4.1.1.19
   L-arginine + proton → agmatinium(2+) + Carbon dioxide  (cytosol)
   Genes: WP_010891885.1 or CJJCF936_RS02075
   MetaNetX MNXR778

17. Agmantine deiminase, EC 3.5.3.12
   agmatinium(2+) + Water → N-Carbamoylputrescine + Ammonium  (cytosol)
   Genes: CJJCF936_RS00420
   MetaNetX MNXR81576

18. Creatinine iminohydrolase
   creatinine + Water + proton ⇌ N-Methylhydantoin + Ammonium  (cytosol)
   Genes: CJJCF936_RS01340 or WP_002853056.1 or CJJCF936_RS03725

19. L-Erythro-4-Hydroxyglutamate:2-Oxoglutarate Aminotransferase, EC 2.6.1.1
   2-Oxoglutarate + erythro-4-hydroxy-L-glutamate(1-) → 4-hydroxy-2-oxoglutarate(2-) + L-glutamate  (cytosol)
   Genes: WP_002852601.1 or CJJCF936_RS05140 or CJJCF936_RS02065
   MetaNetX MNXR33771

20. gamma-glutamyl-gamma aminobutyric acid dehydrogenase, EC 1.2.1.-
   gamma-glutamyl-gamma-butyraldehyde + Water + Nicotinamide adenine dinucleotide phosphate ⇌ gamma-glutamyl-gamma aminobutyric acid + 2 proton + Nicotinamide adenine dinucleotide phosphate - reduced  (cytosol)
   Genes: CJJCF936_RS01205 or WP_002852931.1
   MetaNetX MNXR2598

21. Gamma-glutamyl-gamma aminobutyric acid dehydrogenase, NAD, EC 1.2.1.-
   gamma-glutamyl-gamma-butyraldehyde + Water + Nicotinamide adenine dinucleotide ⇌ gamma-glutamyl-gamma aminobutyric acid + 2 proton + Nicotinamide adenine dinucleotide - reduced  (cytosol)
   Genes: WP_002852931.1 or CJJCF936_RS01205
   MetaNetX MNXR85589

22. Glutathionylspermidine synthetase, EC 6.3.1.8
   ATP + Reduced glutathione + Spermidine → ADP + Glutathionylspermidine + proton + hydrogenphosphate  (cytosol)
   Genes: WP_002858689.1
   MetaNetX MNXR2823

23. methylthioadenosine nucleosidase, EC 3.2.2.16
   5-Methylthioadenosine + Water → 5-Methylthio-D-ribose + Adenine  (cytosol)
   MetaNetX MNXR3638

24. L-ProlineNADP+ 5-oxidoreductase, EC 1.5.1.2
   Nicotinamide adenine dinucleotide phosphate + L-proline ⇌ 1-Pyrroline-5-carboxylate + 2 proton + Nicotinamide adenine dinucleotide phosphate - reduced  (cytosol)
   Genes: CJJCF936_RS00955 or WP_002859150.1
   MetaNetX MNXR7299

25. L-ProlineNAD+ 5-Oxidoreductase, EC 1.5.1.2, 1.5.99.8
   Nicotinamide adenine dinucleotide + L-proline → 1-Pyrroline-5-carboxylate + 2 proton + Nicotinamide adenine dinucleotide - reduced  (cytosol)
   Genes: WP_002859150.1 or CJJCF936_RS00955
   Rhea 14108; KEGG R01248; MetaNetX MNXR102303

26. Proline Dehydrogenase, EC 1.5.-.-, 1.5.99.8
   Flavin adenine dinucleotide oxidized + L-proline → 1-Pyrroline-5-carboxylate + Flavin adenine dinucleotide reduced + proton  (cytosol)
   Genes: CJJCF936_RS06010
   KEGG R10507; MetaNetX MNXR103187

27. Proline dehydrogenase (trans-4-Hydroxy-L-proline), EC 1.5.99.8
   trans-4-hydroxy-L-proline + Flavin adenine dinucleotide oxidized ⇌ L-1-Pyrroline-3-hydroxy-5-carboxylate + Flavin adenine dinucleotide reduced + proton  (cytosol)
   Genes: CJJCF936_RS06010
   MetaNetX MNXR85051

28. urease, EC 3.5.1.5
   Water + 2 proton + Urea → Carbon dioxide + 2 Ammonium  (cytosol)
   Genes: CJJCF936_RS00410
   MetaNetX MNXR84402

Genes: CJJCF936_RS06575, WP_002851801.1, CJJCF936_RS04810, WP_002851237.1, CJJCF936_RS06685, WP_002851992.1, CJJCF936_RS04805, CJJCF936_RS00420, WP_002851148.1, WP_002851496.1, CJJCF936_RS06185, CJJCF936_RS06190, CJJCF936_RS00410, WP_002851728.1, CJJCF936_RS04550, WP_010891885.1, CJJCF936_RS02075, CJJCF936_RS01340, WP_002853056.1, CJJCF936_RS03725, WP_002852601.1, CJJCF936_RS05140, CJJCF936_RS02065, CJJCF936_RS07220, CJJCF936_RS01205, WP_002852931.1, WP_002851769.1, CJJCF936_RS05395, WP_002858689.1, CJJCF936_RS00955, WP_002859150.1, CJJCF936_RS06010

Subsystem: Arginine and proline metabolism